Thiamine metabolism in Actinobacillus pleuropneumoniae serovar 6 str Femo
Subsystem of AGORA2 Actinobacillus pleuropneumoniae serovar 6 str Femo, a genome-scale metabolic model of Actinobacillus pleuropneumoniae serovar 6 str Femo, version 2.01. It holds 9 reactions and 14 genes.

1. tRNA uracil 4-sulfurtransferase (THII)
   Adenylyl-[ThiS protein] + S-sulfanylcysteine-[IscS protein] + Nicotinamide adenine dinucleotide phosphate - reduced <-> AMP + HS-[IscS protein] + Nicotinamide adenine dinucleotide phosphate + Thiocarboxy-[ThiS protein]  (cytosol)
   Genes: 754256.7.1224_20.peg

2. Thiazole synthase (DXYTST)
   1-deoxy-D-xylulose 5-phosphate + Iminoglycine + Thiocarboxy-[ThiS protein] <-> 2-[(2R,5Z)-2-Carboxy-4-methylthiazol-5(2H)-ylidene]ethyl phosphate + 2 Water + proton + [ThiS protein]  (cytosol)
   Genes: 754256.7.611.peg or 754256.7.612.peg

3. thiazole phosphate synthesis (THZPSN)
   ATP + L-cysteine + 1-deoxy-D-xylulose 5-phosphate + L-tyrosine -> 4-Hydroxy-benzyl alcohol + 4-Methyl-5-(2-phosphoethyl)-thiazole + L-alanine + AMP + Carbon dioxide + Water + proton + Diphosphate  (cytosol)
   Genes: unknown gene and APP6_RS11095 and unknown gene and APP6_RS11090 and WP_005608340.1 and unknown gene

4. thiamine kinase (TMK), EC 2.7.1.89
   ATP + Thiamin -> ADP + proton + Thiamin monophosphate  (cytosol)
   Genes: APP6_RS01820

5. thiamine-phosphate kinase (TMPK), EC 2.7.4.16
   ATP + Thiamin monophosphate -> ADP + Thiamine diphosphate  (cytosol)
   Genes: APP6_RS06550 or WP_005618774.1

6. Thiamine-phosphate diphosphorylase (TMPPP_1)
   2-Methyl-4-amino-5-hydroxymethylpyrimidine diphosphate + 4-Methyl-5-[2-(phosphonooxy)ethyl]-1,3-thiazole-2-carboxylate + 2 proton <-> Carbon dioxide + Diphosphate + Thiamin monophosphate  (cytosol)
   Genes: 754256.7.619_5.peg

7. thiaminase (TMN), EC 3.5.99.2
   Water + Thiamin -> 4-Amino-5-hydroxymethyl-2-methylpyrimidine + 4-Methyl-5-(2-hydroxyethyl)-thiazole + proton  (cytosol)
   Genes: APP6_RS02775 or nagB

8. hydroxymethylpyrimidine kinase (ATP) (HMPK1), EC 2.7.1.49
   4-Amino-5-hydroxymethyl-2-methylpyrimidine + ATP -> 4-Amino-2-methyl-5-phosphomethylpyrimidine + ADP + proton  (cytosol)
   Genes: APP6_RS11065

9. phosphomethylpyrimidine kinase (PMPK), EC 2.7.4.7
   4-Amino-2-methyl-5-phosphomethylpyrimidine + ATP -> 2-Methyl-4-amino-5-hydroxymethylpyrimidine diphosphate + ADP  (cytosol)
   Genes: 754256.7.618_18.peg

Genes: 754256.7.611.peg, 754256.7.612.peg, APP6_RS11065, 754256.7.618_18.peg, 754256.7.1224_20.peg, APP6_RS11095, APP6_RS11090, WP_005608340.1, APP6_RS01820, APP6_RS02775, nagB, APP6_RS06550, WP_005618774.1, 754256.7.619_5.peg